Reactions with no subsystem in Mediterraneibacter gnavus ATCC 29149
Subsystem of Ruminococcus gnavus ATCC 29149 (cgj-tang/MAMBO_MCMC_run), a genome-scale metabolic model of Mediterraneibacter gnavus ATCC 29149. It holds 10 reactions and 9 genes.

1. O-Acetyl-L-homoserine acetate-lyase, EC 2.5.1.49
   O-Acetyl-L-homoserine + Reduced thioredoxin + thiosulfate(2-) ⇌ acetate + proton + L-homocysteine + Sulfite + Oxidized thioredoxin  (cytosol)
   Genes: 411470.6.peg.1542 [g76] or 411470.6.peg.478 [g77]

2. exchange reaction for Pyridoxamine
   Pyridoxamine ⇌  (extracellular)
   Genes: 411470.6.peg.2675 [g269]

3. exchange reaction for Pyridoxal
   Pyridoxal ⇌  (extracellular)
   Genes: 411470.6.peg.2675 [g269]

4. exchange reaction for Pyridoxine
   Pyridoxine ⇌  (extracellular)
   Genes: 411470.6.peg.2675 [g269]

5. RE3351C
   5-Hydroxyisourate + Water ⇌ (R)-Allantoin + carbon dioxide  (cytosol)

6. Stearoyl-glycerol-3-phosphate O-acyltransferase
   Glycerol 3-phosphate + Stearoyl-CoA (n-C18:0CoA) → 1-octadecanoyl-sn-glycerol 3-phosphate + Coenzyme A  (cytosol)
   Genes: (0000000.0.peg.2492 [g297] and 0000000.0.peg.2512 [g298]) or (0000000.0.peg.2512 [g298] and 0000000.0.peg.2966 [g299])

7. ATP:(R)-glycerate 3-phosphotransferase Glycine, serine and threonine metabolism EC:2.7.1.31
   ATP + D-glycerate → 3-Phospho-D-glycerate + ADP + proton  (cytosol)
   Genes: 0000000.0.peg.3419 [g778] and 0000000.0.peg.3420 [g779]

8. Isocitrate:NADP+ oxidoreductase (decarboxylating) Citrate cycle (TCA cycle) EC:1.1.1.42
   Isocitrate + Nicotinamide adenine dinucleotide phosphate ⇌ oxalatosuccinate(3-) + proton + Nicotinamide adenine dinucleotide phosphate - reduced  (cytosol)
   Genes: 0000000.0.peg.490 [g776]

9. Oxalosuccinate:NADP+ oxidoreductase (decarboxylating) Citrate cycle (TCA cycle) EC:1.1.1.42
   oxalatosuccinate(3-) + proton → 2-Oxoglutarate + carbon dioxide  (cytosol)
   Genes: 0000000.0.peg.490 [g776]

10. biomass0
   0.0078094 acyl carrier protein + 0.029088 Peptidoglycan polymer (n subunits) + 0.50006 L-alanine + 0.0078094 S-Adenosyl-L-methionine + 0.28827 L-argininium(1+) + 0.23468 L-asparagine + 0.23468 L-aspartate(1-) + 40.1701 ATP + 0.0078094 calcium(2+) + 0.0078094 Chloride + 0.0078094 Coenzyme A + 0.0078094 Co2+ + 0.029088 core oligosaccharide lipid A + 0.12988 CTP + 0.0078094 Cu2+ + 0.08898 L-cysteine + 0.011747 dATP + 0.011747 dCTP + 0.011747 dGTP + DNA replication + 0.011747 dTTP + 0.0078094 Flavin adenine dinucleotide oxidized + 0.0078094 Fe2+ + 0.0078094 Fe3+ + 0.25601 L-glutamine + 0.25601 L-glutamate(1-) + 0.5958 Glycine + 0.2091 GTP + 34.7965 Water + 0.092623 L-histidine + 0.28255 L-isoleucine + 0.0078094 potassium + 0.43866 L-leucine + 0.33355 L-lysinium(1+) + 0.14934 L-methionine + 0.0078094 magnesium + 0.0078094 Mn2+ + 0.0078094 Nicotinamide adenine dinucleotide + 0.0078094 Nicotinamide adenine dinucleotide phosphate + 0.18056 L-phenylalanine + 0.21543 L-proline + Protein biosynthesis + 0.0078094 Pyridoxal 5'-phosphate + 0.0078094 Riboflavin + RNA transcription + 0.2097 L-serine + 0.0078094 sulfate + 0.24665 L-threonine + 0.055157 L-tryptophan + 0.13425 L-tyrosine + 0.029088 Undecaprenyl diphosphate + 0.14027 UTP + 0.4116 L-valine + 0.0078094 Zinc → 0.029088 Peptidoglycan polymer (n-1 subunits) + 40 ADP + 0.0078094 apoprotein + Produced biomass + 40 proton + 39.9922 hydrogenphosphate + 0.6024 Diphosphate  (cytosol)